Sterol Biosynthesis in Duganella sp. CF402
Subsystem of Duganella_sp_CF402_proteins_newids (pranjan77/syncom_tests), a genome-scale metabolic model of Duganella sp. CF402. It holds 4 reactions.
The model file names no subsystems; reactions are grouped by the subsystem or pathway that their identifiers have in BiGG, VMH, KEGG or MetaCyc, so a group may be only a fragment of its pathway.

- Coenzyme A + R Mevalonate + 2 Nicotinamide adenine dinucleotide phosphate <=> 2 H+ + Hydroxymethylglutaryl CoA + 2 Nicotinamide adenine dinucleotide phosphate - reduced in the cytosol. Hydroxymethylglutaryl CoA reductase (EC 1.1.1.34), no gene assigned. MetaNetX MNXR100659.
- R Mevalonate + UTP => R 5 Phosphomevalonate + H+ + UDP in the cytosol. Mevalonate kinase  utp (EC 2.7.1.36), no gene assigned. MetaNetX MNXR101498.
- R 5 Phosphomevalonate + ATP => R 5 Diphosphomevalonate + ADP in the cytosol. Phosphomevalonate kinase (EC 2.7.4.2), no gene assigned. Rhea 16341, 16342; KEGG R03245; MetaNetX MNXR103043.
- R 5 Diphosphomevalonate + ATP => ADP + CO2 + Isopentenyl diphosphate + Phosphate in the cytosol. Diphosphomevalonate decarboxylase (EC 4.1.1.33), no gene assigned. Rhea 23732, 23733; KEGG R01121; MetaNetX MNXR97776.